A KEGG organism pathway
Organism: Planococcus sp. 11815 (Prokaryotes > Bacteria > Bacilli > Planococcus)
The steps and any description are KEGG's general ones. This genome's genes are matched to them by orthology.
Only part of this genome's gene assignments is listed here.

## Reaction sequence 1 (genes listed for only part of it)
1. D-Fructose 6-phosphate <=> D-Glucosamine 6-phosphate. Reaction R00768.
2. D-Glucosamine 6-phosphate <=> alpha-D-Glucosamine 1-phosphate. Reaction R02060.
3. alpha-D-Glucosamine 1-phosphate <=> N-Acetyl-alpha-D-glucosamine 1-phosphate. Acetyl-CoA + alpha-D-Glucosamine 1-phosphate <=> CoA + N-Acetyl-alpha-D-glucosamine 1-phosphate (R05332, EC 2.3.1.157). Catalysed by bifunctional UDP-N-acetylglucosamine pyrophosphorylase / glucosamine-1-phosphate N-acetyltransferase: glmU (M1Q06_00260).
4. N-Acetyl-alpha-D-glucosamine 1-phosphate <=> UDP-N-acetyl-alpha-D-glucosamine. UTP + N-Acetyl-alpha-D-glucosamine 1-phosphate <=> Diphosphate + UDP-N-acetyl-alpha-D-glucosamine (R00416, EC 2.7.7.23). Catalysed by bifunctional UDP-N-acetylglucosamine pyrophosphorylase / glucosamine-1-phosphate N-acetyltransferase: glmU.

## Further reactions
* Succinate <=> Fumarate. Quinone + Succinate <=> Hydroquinone + Fumarate (R02164, EC 1.3.5.1). Catalysed by succinate dehydrogenase flavoprotein subunit: sdhA (M1Q06_07080).
* Fumarate <=> (S)-Malate. (S)-Malate <=> Fumarate + H2O (R01082, EC 4.2.1.2). Catalysed by fumarate hydratase, class II: fumC (M1Q06_02235).
* Pyruvate <=> Oxaloacetate. ATP + Pyruvate + HCO3- <=> ADP + Orthophosphate + Oxaloacetate (R00344, EC 6.4.1.1). Catalysed by pyruvate carboxylase: pyc (M1Q06_10710).
* Succinate <=> Succinyl-CoA. ATP + Succinate + CoA <=> ADP + Orthophosphate + Succinyl-CoA (R00405, EC 6.2.1.5). Catalysed by succinyl-CoA synthetase alpha subunit: sucD (M1Q06_10200); succinyl-CoA synthetase beta subunit: sucC (M1Q06_10205).
* 2-Oxoglutarate <=> Isocitrate. Isocitrate + NADP+ <=> 2-Oxoglutarate + CO2 + NADPH + H+ (R00267, EC 1.1.1.42). Catalysed by isocitrate dehydrogenase: icd (M1Q06_06850).
* Isocitrate <=> Oxalosuccinate. Isocitrate + NADP+ <=> Oxalosuccinate + NADPH + H+ (R01899, EC 1.1.1.42). Catalysed by isocitrate dehydrogenase: icd.
* Oxalosuccinate <=> 2-Oxoglutarate. Oxalosuccinate <=> 2-Oxoglutarate + CO2 (R00268, EC 1.1.1.42). Catalysed by isocitrate dehydrogenase: icd.
* L-Methionine <=> S-Adenosyl-L-methionine. Orthophosphate + Diphosphate + S-Adenosyl-L-methionine <=> ATP + L-Methionine + H2O (R00177, EC 2.5.1.6). Catalysed by S-adenosylmethionine synthetase: metK (M1Q06_06465).
* 5'-Methylthioadenosine <=> 5-Methylthio-D-ribose. 5'-Methylthioadenosine + H2O <=> Adenine + 5-Methylthio-D-ribose (R01401, EC 3.2.2.9). Catalysed by adenosylhomocysteine nucleosidase: mtnN (M1Q06_07525).
* 5'-Phosphoribosyl-N-formylglycinamide <=> 2-(Formamido)-N1-(5'-phosphoribosyl)acetamidine. ATP + 5'-Phosphoribosyl-N-formylglycinamide + L-Glutamine + H2O <=> ADP + Orthophosphate + 2-(Formamido)-N1-(5'-phosphoribosyl)acetamidine + L-Glutamate (R04463, EC 6.3.5.3). Catalysed by phosphoribosylformylglycinamidine synthase subunit PurL: purL (M1Q06_04880).
* 2-(Formamido)-N1-(5'-phosphoribosyl)acetamidine <=> Aminoimidazole ribotide. ATP + 2-(Formamido)-N1-(5'-phosphoribosyl)acetamidine <=> ADP + Orthophosphate + Aminoimidazole ribotide (R04208, EC 6.3.3.1). Catalysed by phosphoribosylformylglycinamidine cyclo-ligase: purM (M1Q06_04890).
* 1-(5'-Phosphoribosyl)-5-amino-4-(N-succinocarboxamide)-imidazole <=> 1-(5'-Phosphoribosyl)-5-amino-4-imidazolecarboxamide. 1-(5'-Phosphoribosyl)-5-amino-4-(N-succinocarboxamide)-imidazole <=> Fumarate + 1-(5'-Phosphoribosyl)-5-amino-4-imidazolecarboxamide (R04559, EC 4.3.2.2). Catalysed by adenylosuccinate lyase: purB (M1Q06_04860).
* 2-Phospho-D-glycerate <=> Phosphoenolpyruvate. 2-Phospho-D-glycerate <=> Phosphoenolpyruvate + H2O (R00658, EC 4.2.1.11). Catalysed by enolase 1/2/3: eno (M1Q06_05900).
* Phosphoenolpyruvate <=> Pyruvate. ATP + Pyruvate <=> ADP + Phosphoenolpyruvate (R00200, EC 2.7.1.40). Catalysed by pyruvate kinase: pyk (M1Q06_06835).
* 2-Succinylbenzoyl-CoA <=> 1,4-Dihydroxy-2-naphthoyl-CoA. 2-Succinylbenzoyl-CoA <=> 1,4-Dihydroxy-2-naphthoyl-CoA + H2O (R07263, EC 4.1.3.36). Catalysed by naphthoate synthase: menB (M1Q06_06420).
* 3-(Imidazol-4-yl)-2-oxopropyl phosphate <=> L-Histidinol phosphate. L-Histidinol phosphate + 2-Oxoglutarate <=> 3-(Imidazol-4-yl)-2-oxopropyl phosphate + L-Glutamate (R03243, EC 2.6.1.9). Catalysed by histidinol-phosphate aminotransferase: hisC (M1Q06_01615).
* L-Glutamate <=> L-Glutamyl-tRNA(Glu). tRNA(Glu) + L-Glutamate + ATP <=> L-Glutamyl-tRNA(Glu) + Diphosphate + AMP (R05578, EC 6.1.1.24). Catalysed by nondiscriminating glutamyl-tRNA synthetase: gltX (M1Q06_00520).
* L-Glutamyl-tRNA(Glu) <=> (S)-4-Amino-5-oxopentanoate. L-Glutamyl-tRNA(Glu) + NADPH + H+ <=> (S)-4-Amino-5-oxopentanoate + tRNA(Glu) + NADP+ (R04109, EC 1.2.1.70). Catalysed by glutamyl-tRNA reductase: hemA (M1Q06_07155).
* Glycine <=> Ammonia. Glycine + Tetrahydrofolate + NAD+ <=> 5,10-Methylenetetrahydrofolate + Ammonia + CO2 + NADH + H+ (R01221, EC 1.4.1.27). Catalysed by glycine cleavage system T protein (aminomethyltransferase): gcvT (M1Q06_07920).
* 6,7-Dimethyl-8-(D-ribityl)lumazine <=> Riboflavin. 2 6,7-Dimethyl-8-(D-ribityl)lumazine <=> Riboflavin + 5-Amino-6-(1-D-ribitylamino)uracil (R00066, EC 2.5.1.9). Catalysed by riboflavin synthase: ribE (M1Q06_02320).
* (2S,4S)-4-Hydroxy-2,3,4,5-tetrahydrodipicolinate <=> 2,3,4,5-Tetrahydrodipicolinate. 2,3,4,5-Tetrahydrodipicolinate + NAD+ + H2O <=> (2S,4S)-4-Hydroxy-2,3,4,5-tetrahydrodipicolinate + NADH + H+ (R04198, EC 1.17.1.8). Catalysed by 4-hydroxy-tetrahydrodipicolinate reductase: dapB (M1Q06_09515).
* (2S,4S)-4-Hydroxy-2,3,4,5-tetrahydrodipicolinate <=> 2,3,4,5-Tetrahydrodipicolinate. 2,3,4,5-Tetrahydrodipicolinate + NADP+ + H2O <=> (2S,4S)-4-Hydroxy-2,3,4,5-tetrahydrodipicolinate + NADPH + H+ (R04199, EC 1.17.1.8). Catalysed by 4-hydroxy-tetrahydrodipicolinate reductase: dapB.
* 4-Methyl-2-oxopentanoate + Thiamin diphosphate <=> 3-Methyl-1-hydroxybutyl-ThPP + CO2 (R07601, EC 1.2.4.4). Catalysed by 2-oxoisovalerate dehydrogenase E1 component subunit beta: M1Q06_08065.
* 3-Methyl-1-hydroxybutyl-ThPP + Enzyme N6-(lipoyl)lysine <=> [Dihydrolipoyllysine-residue (2-methylpropanoyl)transferase] S-(3-methylbutanoyl)dihydrolipoyllysine + Thiamin diphosphate (R07602, EC 1.2.4.4). Catalysed by 2-oxoisovalerate dehydrogenase E1 component subunit beta: M1Q06_08065.
* 2-C-Methyl-D-erythritol 2,4-cyclodiphosphate <=> 1-Hydroxy-2-methyl-2-butenyl 4-diphosphate. 2-C-Methyl-D-erythritol 2,4-cyclodiphosphate + 2 Reduced ferredoxin <=> 1-Hydroxy-2-methyl-2-butenyl 4-diphosphate + H2O + 2 Oxidized ferredoxin (R08689, EC 1.17.7.1). Catalysed by (E)-4-hydroxy-3-methylbut-2-enyl-diphosphate synthase: ispG (M1Q06_07795).
* 2-C-Methyl-D-erythritol 2,4-cyclodiphosphate <=> 1-Hydroxy-2-methyl-2-butenyl 4-diphosphate. 1-Hydroxy-2-methyl-2-butenyl 4-diphosphate + H2O + Oxidized flavodoxin <=> 2-C-Methyl-D-erythritol 2,4-cyclodiphosphate + Reduced flavodoxin (R10859, EC 1.17.7.3). Catalysed by (E)-4-hydroxy-3-methylbut-2-enyl-diphosphate synthase: ispG.
* 7-Carboxy-7-carbaguanine <=> 7-Cyano-7-carbaguanine. 2 ATP + Ammonia + 7-Carboxy-7-carbaguanine <=> 2 AMP + 2 Diphosphate + 7-Cyano-7-carbaguanine (R09978, EC 6.3.4.20). Catalysed by 7-cyano-7-deazaguanine synthase: queC (M1Q06_06765).
* 2-Dehydro-3-deoxy-D-arabino-heptonate 7-phosphate <=> 3-Dehydroquinate. 2-Dehydro-3-deoxy-D-arabino-heptonate 7-phosphate <=> 3-Dehydroquinate + Orthophosphate (R03083, EC 4.2.3.4). Catalysed by 3-dehydroquinate synthase: aroB (M1Q06_09585).
* Orotate + 5-Phospho-alpha-D-ribose 1-diphosphate <=> Orotidine 5'-phosphate. Orotidine 5'-phosphate + Diphosphate <=> Orotate + 5-Phospho-alpha-D-ribose 1-diphosphate (R01870, EC 2.4.2.10). Catalysed by orotate phosphoribosyltransferase: pyrE (M1Q06_10420).
* L-Threonine <=> 2-Oxobutanoate. L-Threonine <=> 2-Oxobutanoate + Ammonia (R00996, EC 4.3.1.19). Catalysed by threonine dehydratase: ilvA (M1Q06_04430).
* S-Adenosyl-L-homocysteine <=> S-Ribosyl-L-homocysteine. S-Adenosyl-L-homocysteine + H2O <=> S-Ribosyl-L-homocysteine + Adenine (R00194, EC 3.2.2.9). Catalysed by adenosylhomocysteine nucleosidase: mtnN.
* dTMP <=> dTDP. ATP + dTMP <=> ADP + dTDP (R02094, EC 2.7.4.9). Catalysed by dTMP kinase: tmk (M1Q06_00165).
* L-Tyrosine <=> 3-(4-Hydroxyphenyl)pyruvate. L-Tyrosine + 2-Oxoglutarate <=> 3-(4-Hydroxyphenyl)pyruvate + L-Glutamate (R00734, EC 2.6.1.9). Catalysed by histidinol-phosphate aminotransferase: hisC.
* Sarcosine <=> Glycine. Sarcosine + H2O + Oxygen <=> Glycine + Formaldehyde + Hydrogen peroxide (R00610, EC 1.5.3.1). Catalysed by sarcosine oxidase: solA (M1Q06_16420).
* L-Serine <=> Pyruvate. L-Serine <=> Pyruvate + Ammonia (R00220, EC 4.3.1.19). Catalysed by threonine dehydratase: ilvA.
* N6-(1,2-Dicarboxyethyl)-AMP <=> AMP. N6-(1,2-Dicarboxyethyl)-AMP <=> Fumarate + AMP (R01083, EC 4.3.2.2). Catalysed by adenylosuccinate lyase: purB.
* Xanthosine 5'-phosphate <=> GMP. ATP + Xanthosine 5'-phosphate + Ammonia <=> AMP + Diphosphate + GMP (R01230, EC 6.3.5.2). Catalysed by GMP synthase (glutamine-hydrolysing): guaA (M1Q06_04815).
* Xanthosine 5'-phosphate <=> GMP. ATP + Xanthosine 5'-phosphate + L-Glutamine + H2O <=> AMP + Diphosphate + GMP + L-Glutamate (R01231, EC 6.3.5.2). Catalysed by GMP synthase (glutamine-hydrolysing): guaA.
* UMP <=> UDP. ATP + UMP <=> ADP + UDP (R00158, EC 2.7.4.22). Catalysed by uridylate kinase: pyrH (M1Q06_10145).
* D-Ribulose 5-phosphate + Formaldehyde <=> D-arabino-Hex-3-ulose 6-phosphate (R05338, EC 4.1.2.43). Catalysed by 3-hexulose-6-phosphate synthase: hxlA (M1Q06_12385), hxlA (M1Q06_16990).
* [Protein]-S8-aminomethyldihydrolipoyllysine + Tetrahydrofolate <=> Dihydrolipoylprotein + 5,10-Methylenetetrahydrofolate + Ammonia (R04125, EC 2.1.2.10). Catalysed by glycine cleavage system T protein (aminomethyltransferase): gcvT.
* UDP-alpha-D-galactose <=> UDP-glucose. UDP-glucose <=> UDP-alpha-D-galactose (R00291, EC 5.1.3.2). Catalysed by UDP-glucose 4-epimerase: galE (M1Q06_03815).
* Phenylpyruvate <=> L-Phenylalanine. L-Phenylalanine + 2-Oxoglutarate <=> Phenylpyruvate + L-Glutamate (R00694, EC 2.6.1.9). Catalysed by histidinol-phosphate aminotransferase: hisC.
* D-Ribose 5-phosphate + D-Glyceraldehyde 3-phosphate + L-Glutamine <=> Pyridoxal phosphate. D-Ribose 5-phosphate + D-Glyceraldehyde 3-phosphate + L-Glutamine <=> Pyridoxal phosphate + L-Glutamate + 3 H2O + Orthophosphate (R10089, EC 4.3.3.6). Catalysed by pyridoxal 5'-phosphate synthase pdxS subunit: pdxS (M1Q06_00075).
* Glycolaldehyde <=> Glycolate. Glycolaldehyde + NAD+ + H2O <=> Glycolate + NADH + H+ (R01333, EC 1.2.1.21). Catalysed by lactaldehyde dehydrogenase / glycolaldehyde dehydrogenase: aldA (M1Q06_15770).
* Methylglyoxal <=> Pyruvate. Methylglyoxal + NAD+ + H2O <=> Pyruvate + NADH + H+ (R00203, EC 1.2.1.22). Catalysed by lactaldehyde dehydrogenase / glycolaldehyde dehydrogenase: aldA.
* Phosphoenolpyruvate <=> Pyruvate. Nucleoside triphosphate + Pyruvate <=> NDP + Phosphoenolpyruvate (R02320, EC 2.7.1.40). Catalysed by pyruvate kinase: pyk.
* Itaconate <=> Itaconyl-CoA. ATP + Itaconate + CoA <=> ADP + Orthophosphate + Itaconyl-CoA (R02404, EC 6.2.1.5). Catalysed by succinyl-CoA synthetase alpha subunit: sucD; succinyl-CoA synthetase beta subunit: sucC.
* GDP <=> GTP. GTP + Pyruvate <=> GDP + Phosphoenolpyruvate (R00430, EC 2.7.1.40). Catalysed by pyruvate kinase: pyk.
* Guanine <=> GMP. GMP + Diphosphate <=> Guanine + 5-Phospho-alpha-D-ribose 1-diphosphate (R01229, EC 2.4.2.8). Catalysed by hypoxanthine phosphoribosyltransferase: hpt (M1Q06_00340).
* Xanthine <=> Xanthosine 5'-phosphate. Xanthosine 5'-phosphate + Diphosphate <=> Xanthine + 5-Phospho-alpha-D-ribose 1-diphosphate (R02142, EC 2.4.2.8). Catalysed by hypoxanthine phosphoribosyltransferase: hpt.
* dATP <=> dADP. dATP + Pyruvate <=> dADP + Phosphoenolpyruvate (R01138, EC 2.7.1.40). Catalysed by pyruvate kinase: pyk.
* IMP <=> Hypoxanthine. IMP + Diphosphate <=> Hypoxanthine + 5-Phospho-alpha-D-ribose 1-diphosphate (R01132, EC 2.4.2.8). Catalysed by hypoxanthine phosphoribosyltransferase: hpt.
* IMP <=> GMP. IMP + Ammonia + NADP+ <=> GMP + NADPH + H+ (R01134, EC 1.7.1.7). Catalysed by GMP reductase: guaC (M1Q06_15195).
* 3-Methyl-2-oxobutanoic acid <=> [Dihydrolipoyllysine-residue (2-methylpropanoyl)transferase] S-(2-methylpropanoyl)dihydrolipoyllysine. 3-Methyl-2-oxobutanoic acid + Enzyme N6-(lipoyl)lysine <=> [Dihydrolipoyllysine-residue (2-methylpropanoyl)transferase] S-(2-methylpropanoyl)dihydrolipoyllysine + CO2 (R01701, EC 1.2.4.4). Catalysed by 2-oxoisovalerate dehydrogenase E1 component subunit beta: M1Q06_08065.
* 2-Oxobutanoate <=> 2-(alpha-Hydroxypropyl)thiamine diphosphate. 2-Oxobutanoate + Thiamin diphosphate <=> 2-(alpha-Hydroxypropyl)thiamine diphosphate + CO2 (R10996, EC 1.2.4.4). Catalysed by 2-oxoisovalerate dehydrogenase E1 component subunit beta: M1Q06_08065.
* 2-(alpha-Hydroxypropyl)thiamine diphosphate <=> Enzyme N6-(S-propyldihydrolipoyl)lysine. 2-(alpha-Hydroxypropyl)thiamine diphosphate + Enzyme N6-(lipoyl)lysine <=> Enzyme N6-(S-propyldihydrolipoyl)lysine + Thiamin diphosphate (R10997, EC 1.2.4.4). Catalysed by 2-oxoisovalerate dehydrogenase E1 component subunit beta: M1Q06_08065.
* (S)-3-Methyl-2-oxopentanoic acid <=> [Dihydrolipoyllysine-residue (2-methylpropanoyl)transferase] S-(2-methylbutanoyl)dihydrolipoyllysine. (S)-3-Methyl-2-oxopentanoic acid + Enzyme N6-(lipoyl)lysine <=> [Dihydrolipoyllysine-residue (2-methylpropanoyl)transferase] S-(2-methylbutanoyl)dihydrolipoyllysine + CO2 (R04225, EC 1.2.4.4). Catalysed by 2-oxoisovalerate dehydrogenase E1 component subunit beta: M1Q06_08065.
* alpha-D-Glucose 6-phosphate <=> alpha-D-Glucose. Protein N(pi)-phospho-L-histidine + D-Glucose <=> Protein histidine + alpha-D-Glucose 6-phosphate (R02738, EC 2.7.1.199). Catalysed by glucose PTS system EIICBA or EIICB component: ptsG (M1Q06_03740).
* CMP <=> Cytidine. ATP + Cytidine <=> ADP + CMP (R00513, EC 2.7.1.48). Catalysed by uridine kinase: udk (M1Q06_07510).
* CMP <=> Cytidine. UTP + Cytidine <=> UDP + CMP (R00516). Catalysed by uridine kinase: udk.
* CMP <=> Cytidine. GTP + Cytidine <=> GDP + CMP (R00517, EC 2.7.1.48). Catalysed by uridine kinase: udk.
* CMP <=> Cytidine. dATP + Cytidine <=> dADP + CMP (R01548). Catalysed by uridine kinase: udk.
* CMP <=> Cytidine. dGTP + Cytidine <=> dGDP + CMP (R02091). Catalysed by uridine kinase: udk.
* CMP <=> Cytidine. dCTP + Cytidine <=> dCDP + CMP (R02371). Catalysed by uridine kinase: udk.
* CMP <=> Cytidine. dUTP + Cytidine <=> dUDP + CMP (R02372). Catalysed by uridine kinase: udk.
* dUDP <=> dUMP. ATP + dUMP <=> ADP + dUDP (R02098, EC 2.7.4.9). Catalysed by dTMP kinase: tmk.
* UMP <=> Uracil. UMP + Diphosphate <=> Uracil + 5-Phospho-alpha-D-ribose 1-diphosphate (R00966, EC 2.4.2.9). Catalysed by uracil phosphoribosyltransferase: upp (M1Q06_13305).
* UMP <=> Uridine. UTP + Uridine <=> UDP + UMP (R00967). Catalysed by uridine kinase: udk.
* UMP <=> Uridine. GTP + Uridine <=> GDP + UMP (R00968, EC 2.7.1.48). Catalysed by uridine kinase: udk.
* UMP <=> Uridine. ITP + Uridine <=> IDP + UMP (R00970). Catalysed by uridine kinase: udk.
* UMP <=> Uridine. dGTP + Uridine <=> dGDP + UMP (R01880). Catalysed by uridine kinase: udk.
* UMP <=> Uridine. dTTP + Uridine <=> dTDP + UMP (R02097). Catalysed by uridine kinase: udk.
* UMP <=> Uridine. dCTP + Uridine <=> dCDP + UMP (R02327). Catalysed by uridine kinase: udk.
* UMP <=> Uridine. dUTP + Uridine <=> dUDP + UMP (R02332). Catalysed by uridine kinase: udk.
* L-Homocysteine <=> L-Methionine. S-Methyl-L-methionine + L-Homocysteine <=> 2 L-Methionine (R11063, EC 2.1.1.10). Catalysed by homocysteine S-methyltransferase: mmuM (M1Q06_16400).
* dGDP <=> dGTP. dGTP + Pyruvate <=> dGDP + Phosphoenolpyruvate (R01858, EC 2.7.1.40). Catalysed by pyruvate kinase: pyk.
* Links Enzyme N6-(lipoyl)lysine + 4-Methyl-2-oxopentanoate and [Dihydrolipoyllysine-residue (2-methylpropanoyl)transferase] S-(3-methylbutanoyl)dihydrolipoyllysine. 4-Methyl-2-oxopentanoate + Enzyme N6-(lipoyl)lysine <=> [Dihydrolipoyllysine-residue (2-methylpropanoyl)transferase] S-(3-methylbutanoyl)dihydrolipoyllysine + CO2 (R01702, EC 1.2.4.4). Catalysed by 2-oxoisovalerate dehydrogenase E1 component subunit beta: M1Q06_08065.
* (S)-Lactaldehyde <=> (S)-Lactate. (S)-Lactaldehyde + NAD+ + H2O <=> (S)-Lactate + NADH + H+ (R01446, EC 1.2.1.22). Catalysed by lactaldehyde dehydrogenase / glycolaldehyde dehydrogenase: aldA.
* Glutaminyl-tRNA <=> L-Glutamyl-tRNA(Gln). Glutaminyl-tRNA + L-Glutamate + Orthophosphate + ADP <=> L-Glutamyl-tRNA(Gln) + L-Glutamine + ATP + H2O (R03905, EC 6.3.5.7). Catalysed by aspartyl-tRNA(Asn)/glutamyl-tRNA(Gln) amidotransferase subunit B: gatB (M1Q06_04960).
* L-Glutamyl-tRNA(Gln) <=> L-Glutamate. ATP + L-Glutamate + tRNA(Gln) <=> AMP + Diphosphate + L-Glutamyl-tRNA(Gln) (R03651, EC 6.1.1.24). Catalysed by nondiscriminating glutamyl-tRNA synthetase: gltX.

## Other genes on the map
* atpE (M1Q06_13280): F-type H+-transporting ATPase subunit c [K02110]
* atpA (M1Q06_13265): F-type H+/Na+-transporting ATPase subunit alpha [K02111; EC 7.1.2.2, 7.2.2.1]
* atpD (M1Q06_13255): F-type H+/Na+-transporting ATPase subunit beta [K02112; EC 7.1.2.2, 7.2.2.1]
* ctaF (M1Q06_10680): cytochrome c oxidase subunit IV [K02277; EC 7.1.1.9]

The pathway described above: Metabolic pathways - Planococcus sp. 11815
KEGG pathway plao01100
Class: Pathway map

## Modules complete in this genome
* De novo purine biosynthesis, PRPP + glutamine => IMP (M00048)
* Formaldehyde assimilation, ribulose monophosphate pathway (M00345)
* Cytochrome c oxidase, prokaryotes (M00155)
* Isoleucine biosynthesis, threonine => 2-oxobutanoate => isoleucine (M00570)
* F-type ATPase, prokaryotes and chloroplasts (M00157)
* UDP-GlcNAc biosynthesis, prokaryotes, Fru-6P => UDP-GlcNAc (M00909)
* PreQ1 biosynthesis, GTP => 7-Aminomethyl-7-deazaguanine (M00988)
